AGORA2 Bacillus thuringiensis serovar thuringiensis str T01001: Nucleotide salvage pathway
Organism: Bacillus thuringiensis serovar thuringiensis str T01001
4 reactions and 5 genes.

1. Adenine Phosphoribosyltransferase (ADPT), EC 2.4.2.7, 2.4.2.8
   Adenine + 5-Phospho-alpha-D-ribose 1-diphosphate -> AMP + Diphosphate  (cytosol)
   Genes: g.2101.peg.5196

2. Guanine Phosphoribosyltransferase (GUAPRT), EC 2.4.2.22, 2.4.2.7, 2.4.2.8
   Guanine + 5-Phospho-alpha-D-ribose 1-diphosphate -> GMP + Diphosphate  (cytosol)
   Genes: g.2101.peg.809 or g.2101.peg.514

3. Hypoxanthine Phosphoribosyltransferase (Hypoxanthine) (HXPRT), EC 2.4.2.8
   Hypoxanthine + 5-Phospho-alpha-D-ribose 1-diphosphate -> IMP + Diphosphate  (cytosol)
   Genes: g.2101.peg.514 or g.2101.peg.809

4. uracil phosphoribosyltransferase (UPPRT), EC 2.4.2.9
   5-Phospho-alpha-D-ribose 1-diphosphate + uracil -> Diphosphate + UMP  (cytosol)
   Genes: g.2101.peg.5412 and (g.2101.peg.5412 or g.2101.peg.5483)